Reactions with no subsystem in Isoalcanivorax pacificus (part 1 of 2)
Subsystem of Alcanivorax-pacificus (paromita98/RECONSTRUCTION-OF-GENOME-SCALE-METABOLIC-MODEL), a genome-scale metabolic model of Isoalcanivorax pacificus. It holds 262 reactions and 82 genes.

reaction | equation | compartment | EC | gene rule | PMID
D-Glucose-ABC transport | H2O [cytosol] + ATP [cytosol] + D-Glucose [extracellular space] → Phosphate [cytosol] + H+ [cytosol] + ADP [cytosol] + D-Glucose [cytosol] | several | 7.5.2.- | NZ_CP004387_1_779925_781001 | -
sulfate-transporting ATPase | H2O [cytosol] + ATP [cytosol] + Sulfate [extracellular space] → Phosphate [cytosol] + H+ [cytosol] + ADP [cytosol] + Sulfate [cytosol] | several | 3.6.3.25 | NZ_CP004387_1_3081250_3082284 or NZ_CP004387_1_3121485_3120445 or NZ_CP004387_1_3124258_3123308 or NZ_CP004387_1_779925_781001 | -
sulfate transport in via proton symport | Sulfate [extracellular space] + 2 H+ [extracellular space] ⇌ 2 H+ [cytosol] + Sulfate [cytosol] | several | 2.A.53.-.- | NZ_CP004387_1_1616116_1612997 or NZ_CP004387_1_1657593_1656271 or NZ_CP004387_1_2336153_2334513 or NZ_CP004387_1_2438321_2440015 or NZ_CP004387_1_2862934_2861690 or NZ_CP004387_1_3148597_3146891 or NZ_CP004387_1_4011299_4012765 or NZ_CP004387_1_4047336_4044325 or NZ_CP004387_1_4050416_4047363 or NZ_CP004387_1_859695_856537 | -
sulfate transport via sodium symport | Sulfate [extracellular space] + 2 Na+ [extracellular space] ⇌ Sulfate [cytosol] + 2 Na+ [cytosol] | several | - | NZ_CP004387_1_1616116_1612997 or NZ_CP004387_1_1657593_1656271 or NZ_CP004387_1_2336153_2334513 or NZ_CP004387_1_2438321_2440015 or NZ_CP004387_1_2862934_2861690 or NZ_CP004387_1_3148597_3146891 or NZ_CP004387_1_4011299_4012765 or NZ_CP004387_1_4047336_4044325 or NZ_CP004387_1_4050416_4047363 or NZ_CP004387_1_859695_856537 | -
Bacterial Gram-negative biomass reaction | 34.9229 H2O + 0.00394668 TPP + 0.00394668 Riboflavin + 0.00729445 Fe2+ + 0.00729445 fe3 + 40.1655 ATP + 0.00394668 NAD + 0.249808 L-Glutamate + 0.249808 L-Glutamine + 0.00394668 GSH + 0.00394668 NADP + 0.00394668 CoA + 0.136423 UTP + 0.00394668 FAD + 0.145888 L-Methionine + 0.00394668 S-Adenosyl-L-methionine + 0.204842 L-Serine + 0.487625 L-Alanine + 0.00394668 Pyridoxal phosphate + 0.203372 GTP + 0.228824 L-Aspartate + 0.581552 Glycine + 0.325749 L-Lysine + 0.00729445 Sulfate + 0.280784 L-Arginine + 0.126318 CTP + 0.0539585 L-Tryptophan + 0.175865 L-Phenylalanine + 0.130899 L-Tyrosine + 0.0869331 L-Cysteine + 0.00394668 Tetrahydrofolate + 0.00394668 10-Formyltetrahydrofolate + 0.00394668 5-Methyltetrahydrofolate + 0.240815 L-Threonine + 0.427671 L-Leucine + 0.0246833 dATP + 0.00394668 Putrescine + 0.0899308 L-Histidine + 0.401691 L-Valine + 0.209839 L-Proline + 0.0254861 dGTP + 0.00394668 Spermidine + 0.0246833 TTP + 0.275788 L-Isoleucine + 0.0254861 dCTP + 0.00394668 Siroheme + 0.00394668 Calomide + 0.00729445 Cl- + 0.013799 Bactoprenyl diphosphate + 0.00394668 Heme + 0.00729445 Mn2+ + 0.00729445 Zn2+ + 0.00729445 Co2+ + 0.00394668 ACP + 0.228824 L-Asparagine + 0.00729445 Ca2+ + 0.00729445 Cu2+ + 0.00729445 K+ + 0.0104044 Phosphatidylglycerol dioctadecanoyl + 0.0104044 phosphatidylethanolamine dioctadecanoyl + 0.0104044 Diisoheptadecanoylphosphatidylethanolamine + 0.0104044 Dianteisoheptadecanoylphosphatidylethanolamine + 0.0104044 Diisoheptadecanoylphosphatidylglycerol + 0.0104044 Dianteisoheptadecanoylphosphatidylglycerol + 0.00729445 Mg + 0.0104044 Stearoylcardiolipin (B. subtilis) + 0.0104044 Isoheptadecanoylcardiolipin (B. subtilis) + 0.0104044 Anteisoheptadecanoylcardiolipin (B. subtilis) + 0.013799 core oligosaccharide lipid A + 0.013799 Peptidoglycan polymer (n subunits) → 0.731928 PPi + 39.9927 Phosphate + 40 H+ + 40 ADP + 0.00394668 Dimethylbenzimidazole + 0.00394668 Cobinamide + 0.00394668 apo-ACP + 0.013799 Peptidoglycan polymer (n-1 subunits) + Biomass | cytosol | - | - | -
Peptidoglycan subunit synthesis | Undecaprenyl-diphospho-N-acetylmuramoyl--N-acetylglucosamine-L-ala-D-glu-meso-2-6-diaminopimeloyl-D-ala-D-ala + Peptidoglycan polymer (n-1 subunits) ⇌ Bactoprenyl diphosphate + Peptidoglycan polymer (n subunits) | cytosol | - | - | -
Urea-ABC transport | H2O [cytosol] + ATP [cytosol] + Urea [extracellular space] → Phosphate [cytosol] + H+ [cytosol] + ADP [cytosol] + Urea [cytosol] | several | - | NZ_CP004387_1_3138872_3137694 | -
Urea transport via facilitate diffusion | Urea [extracellular space] ⇌ Urea [cytosol] | several | - | - | -
choline transport via ABC system | H2O [cytosol] + ATP [cytosol] + Choline [extracellular space] → Phosphate [cytosol] + H+ [cytosol] + Choline [cytosol] + ADP [cytosol] | several | - | NZ_CP004387_1_779925_781001 | -
D-galactose transport via ABC system | H2O [cytosol] + ATP [cytosol] + Galactose [extracellular space] → Phosphate [cytosol] + H+ [cytosol] + ADP [cytosol] + Galactose [cytosol] | several | - | NZ_CP004387_1_779925_781001 | -
nonpolar-amino-acid-transporting ATPase | H2O [cytosol] + ATP [cytosol] + L-Proline [extracellular space] → Phosphate [cytosol] + H+ [cytosol] + ADP [cytosol] + L-Proline [cytosol] | several | 3.6.3.22 | - | -
Na+/Proline-L symporter | L-Proline [extracellular space] + Na+ [extracellular space] ⇌ L-Proline [cytosol] + Na+ [cytosol] | several | - | NZ_CP004387_1_3482801_3479361 or NZ_CP004387_1_897930_899363 | -
L-proline transport in via proton symport | L-Proline [extracellular space] + H+ [extracellular space] ⇌ H+ [cytosol] + L-Proline [cytosol] | several | - | NZ_CP004387_1_3482801_3479361 or NZ_CP004387_1_897930_899363 | -
transport of l-proline [extraorganism-cytosol](secondary symport) | H+ [extracellular space] + L-Proline [periplasm] ⇌ H+ [cytosol] + L-Proline [cytosol] | several | - | NZ_CP004387_1_3482801_3479361 or NZ_CP004387_1_897930_899363 | -
D-xylose transport via ABC system | H2O [cytosol] + ATP [cytosol] + Xylose [extracellular space] → Phosphate [cytosol] + H+ [cytosol] + ADP [cytosol] + Xylose [cytosol] | several | - | NZ_CP004387_1_3121485_3120445 or NZ_CP004387_1_779925_781001 | -
thiosulfate transport via ABC system | H2O [cytosol] + ATP [cytosol] + H2S2O3 [extracellular space] → Phosphate [cytosol] + H+ [cytosol] + ADP [cytosol] + H2S2O3 [cytosol] | several | 3.6.3.25, 7.3.2.d | NZ_CP004387_1_3081250_3082284 or NZ_CP004387_1_3124258_3123308 | -
Carnitine-ABC transport | H2O [cytosol] + ATP [cytosol] + Carnitine [extracellular space] → Phosphate [cytosol] + H+ [cytosol] + ADP [cytosol] + Carnitine [cytosol] | several | - | NZ_CP004387_1_1498145_1499656 | -
L-carnitine outward transport (H+ antiport) | Carnitine [extracellular space] + H+ [extracellular space] ⇌ H+ [cytosol] + Carnitine [cytosol] | several | - | NZ_CP004387_1_1498145_1499656 | -
transport of l-carnitine [extraorganism-cytosol](secondary symport) | H+ [extracellular space] + Carnitine [periplasm] ⇌ H+ [cytosol] + Carnitine [cytosol] | several | - | NZ_CP004387_1_1498145_1499656 | -
Glycine betaine transport via ABC system | H2O [cytosol] + ATP [cytosol] + BET [extracellular space] → Phosphate [cytosol] + H+ [cytosol] + ADP [cytosol] + BET [cytosol] | several | 3.A.1.12.- | - | -
Glycine betaine transport via proton symport, reversible | BET [extracellular space] + H+ [extracellular space] ⇌ H+ [cytosol] + BET [cytosol] | several | 2.A.1.6.- | NZ_CP004387_1_2692731_2691253 or NZ_CP004387_1_897930_899363 | -
transport of betaine [extraorganism-cytosol](secondary symport) | H+ [extracellular space] + BET [periplasm] ⇌ H+ [cytosol] + BET [cytosol] | several | - | NZ_CP004387_1_2692731_2691253 or NZ_CP004387_1_897930_899363 | -
Crotono-betaine ABC transport | H2O [cytosol] + ATP [cytosol] + crotonobetaine [extracellular space] → Phosphate [cytosol] + H+ [cytosol] + ADP [cytosol] + crotonobetaine [cytosol] | several | - | NZ_CP004387_1_1498145_1499656 | -
cronobetaine outward transport (H+ antiport) | crotonobetaine [extracellular space] + H+ [extracellular space] ⇌ H+ [cytosol] + crotonobetaine [cytosol] | several | - | NZ_CP004387_1_1498145_1499656 | -
Uridine permease | H+ [extracellular space] + Uridine [extracellular space] ⇌ H+ [cytosol] + Uridine [cytosol] | several | - | NZ_CP004387_1_2862934_2861690 | -
uridine transport in via sodium symport | Uridine [extracellular space] + Na+ [extracellular space] ⇌ Uridine [cytosol] + Na+ [cytosol] | several | - | NZ_CP004387_1_2862934_2861690 | -
transport of uridine [extraorganism-cytosol](secondary symport) | H+ [extracellular space] + Uridine [periplasm] ⇌ H+ [cytosol] + Uridine [cytosol] | several | - | NZ_CP004387_1_2862934_2861690 | -
Uridine:phosphate alpha-D-ribosyltransferase | Phosphate + Uridine ⇌ Uracil + Ribose 1-phosphate | cytosol | 2.4.2.3, 2.4.2.2 | - | -
Na+/malate symporter | L-Malate [extracellular space] + 2 Na+ [extracellular space] ⇌ L-Malate [cytosol] + 2 Na+ [cytosol] | several | - | NZ_CP004387_1_135897_137063 or NZ_CP004387_1_1812058_1810868 | -
Maltose permease MAL31 | 2 H+ [extracellular space] + L-Malate [extracellular space] ⇌ 2 H+ [cytosol] + L-Malate [cytosol] | several | 2.A.56.-.- | NZ_CP004387_1_135897_137063 or NZ_CP004387_1_1812058_1810868 | -
transport of malate [extraorganism-cytosol](secondary symport) TDT family | H+ [extracellular space] + L-Malate [periplasm] ⇌ H+ [cytosol] + L-Malate [cytosol] | several | - | NZ_CP004387_1_135897_137063 or NZ_CP004387_1_1812058_1810868 | -
phosphate Na+ symporter | Phosphate [extracellular space] + 2 Na+ [extracellular space] ⇌ Phosphate [cytosol] + 2 Na+ [cytosol] | several | - | NZ_CP004387_1_677928_679448 | -
Transport of citrate, extracellular | 3 H+ [extracellular space] + Citrate [extracellular space] ⇌ 3 H+ [cytosol] + Citrate [cytosol] | several | 2.A.1.6.- | NZ_CP004387_1_1480207_1481706 or NZ_CP004387_1_1657593_1656271 or NZ_CP004387_1_3471605_3470346 | -
transport of citrate [extraorganism-cytosol](secondary symport) | H+ [extracellular space] + Citrate [periplasm] ⇌ H+ [cytosol] + Citrate [cytosol] | several | - | NZ_CP004387_1_1480207_1481706 or NZ_CP004387_1_1657593_1656271 or NZ_CP004387_1_3471605_3470346 | -
Alanine-Sodium symporter | Na+ [extracellular space] + L-Alanine [extracellular space] ⇌ L-Alanine [cytosol] + Na+ [cytosol] | several | - | NZ_CP004387_1_1054830_1053481 | -
L-alanine transport in via proton symport | H+ [extracellular space] + L-Alanine [extracellular space] ⇌ H+ [cytosol] + L-Alanine [cytosol] | several | - | NZ_CP004387_1_1054830_1053481 | -
Aspartate-H+ symport | H+ [extracellular space] + L-Aspartate [extracellular space] ⇌ H+ [cytosol] + L-Aspartate [cytosol] | several | - | NZ_CP004387_1_1812058_1810868 or NZ_CP004387_1_2438321_2440015 or NZ_CP004387_1_4011299_4012765 | -
GLUt2 | H+ [extracellular space] + L-Glutamate [extracellular space] ⇌ H+ [cytosol] + L-Glutamate [cytosol] | several | - | NZ_CP004387_1_1584883_1583408 or NZ_CP004387_1_1812058_1810868 | -
Na+/glutamate symport | Na+ [extracellular space] + L-Glutamate [extracellular space] ⇌ L-Glutamate [cytosol] + Na+ [cytosol] | several | - | NZ_CP004387_1_1584883_1583408 or NZ_CP004387_1_1812058_1810868 | -
4-Aminobutanoate:2-oxoglutarate aminotransferase | 2-Oxoglutarate + GABA ⇌ L-Glutamate + 4-Oxobutanoate | cytosol | 2.6.1.19 | - | -
Inorganic phosphate transporter | Phosphate [extracellular space] + 2 H+ [extracellular space] ⇌ Phosphate [cytosol] + 2 H+ [cytosol] | several | 2.A.20.-.- | NZ_CP004387_1_677928_679448 | -
Ammonia transport via diffusion | NH3 [extracellular space] ⇌ NH3 [cytosol] | several | - | NZ_CP004387_1_1814573_1813437 | -
pyruvate reversible transport via proton symport | H+ [extracellular space] + Pyruvate [extracellular space] ⇌ H+ [cytosol] + Pyruvate [cytosol] | several | - | NZ_CP004387_1_3471605_3470346 | -
glycolate transport via proton symport, reversible | H+ [extracellular space] + Glycolate [extracellular space] ⇌ H+ [cytosol] + Glycolate [cytosol] | several | - | NZ_CP004387_1_3471605_3470346 | -
glycolate transport via sodium symport (periplasm) | Na+ [extracellular space] + Glycolate [extracellular space] ⇌ Glycolate [cytosol] + Na+ [cytosol] | several | - | NZ_CP004387_1_3471605_3470346 | -
transport of glycolate [extraorganism-cytosol](secondary symport) | H+ [extracellular space] + Glycolate [periplasm] ⇌ H+ [cytosol] + Glycolate [cytosol] | several | - | NZ_CP004387_1_3471605_3470346 | -
Glycolate:NADP+ oxidoreductase | NADP + Glycolate ⇌ H+ + Glyoxalate + NADPH | cytosol | 1.1.1.26 | - | -
acetate reversible transport via proton symport | H+ [extracellular space] + Acetate [extracellular space] ⇌ H+ [cytosol] + Acetate [cytosol] | several | 2.A.1.13.- | NZ_CP004387_1_1480207_1481622 or NZ_CP004387_1_1616116_1612997 or NZ_CP004387_1_1812058_1810868 or NZ_CP004387_1_3471605_3470346 | -
Na+/Acetate symport (periplasm) | Na+ [extracellular space] + Acetate [extracellular space] ⇌ Acetate [cytosol] + Na+ [cytosol] | several | - | NZ_CP004387_1_1480207_1481622 or NZ_CP004387_1_1616116_1612997 or NZ_CP004387_1_1812058_1810868 or NZ_CP004387_1_3471605_3470346 | -
arsenite transporter via uniport | Arsenite [cytosol] ⇌ Arsenite [extracellular space] | several | - | NZ_CP004387_1_3148495_3146852 or NZ_CP004387_1_3963867_3962806 | -
cellobiose transport via PEP:Pyr PTS | Phosphoenolpyruvate [cytosol] + CELB [extracellular space] → Pyruvate [cytosol] + cellobiose 6-phoshate [cytosol] | several | - | NZ_CP004387_1_3121485_3120445 | -
D-fructose transport via PEP:Pyr PTS | Phosphoenolpyruvate [cytosol] + D-Fructose [extracellular space] → Pyruvate [cytosol] + D-fructose-1-phosphate [cytosol] | several | - | NZ_CP004387_1_234361_235908 | -
glycine transport in/out via proton symport | H+ [extracellular space] + Glycine [extracellular space] ⇌ H+ [cytosol] + Glycine [cytosol] | several | 2.A.3.1.- | NZ_CP004387_1_1054830_1053481 or NZ_CP004387_1_2692731_2691253 or NZ_CP004387_1_897930_899363 | -
glycine transport in via sodium symport (periplasm) | Na+ [extracellular space] + Glycine [extracellular space] ⇌ Glycine [cytosol] + Na+ [cytosol] | several | - | NZ_CP004387_1_1054830_1053481 or NZ_CP004387_1_2692731_2691253 or NZ_CP004387_1_897930_899363 | -
Myo-inositol transporter 1 | H+ [extracellular space] + L-Inositol [extracellular space] ⇌ H+ [cytosol] + L-Inositol [cytosol] | several | - | NZ_CP004387_1_779925_781001 | -
Na+/myo-inositol symporter (periplasm) | Na+ [extracellular space] + L-Inositol [extracellular space] ⇌ L-Inositol [cytosol] + Na+ [cytosol] | several | - | NZ_CP004387_1_779925_781001 | -
potassium irreversible transport via proton symporter | H+ [cytosol] + K+ [extracellular space] ⇌ H+ [extracellular space] + K+ [cytosol] | several | 2.A.37.-.- | NZ_CP004387_1_1811929_1810733 or NZ_CP004387_1_2442635_2444215 or NZ_CP004387_1_2692731_2691253 or NZ_CP004387_1_27629_26244 or NZ_CP004387_1_29091_27721 or NZ_CP004387_1_3722047_3719171 or NZ_CP004387_1_4109884_4111572 | -
Na(+)-transporting ATPase | H2O [cytosol] + ATP [cytosol] + Na+ [cytosol] → Phosphate [cytosol] + H+ [cytosol] + ADP [cytosol] + Na+ [extracellular space] | several | 3.6.3.7, 7.2.2.1, 7.2.2.3 | NZ_CP004387_1_1573283_1575043 or NZ_CP004387_1_1575057_1576295 or NZ_CP004387_1_2241739_2240396 or NZ_CP004387_1_3124258_3123308 or NZ_CP004387_1_4087900_4086530 or NZ_CP004387_1_4090382_4088841 | -
L-rhamnose transport via proton symport | H+ [extracellular space] + L-Rhamnose [extracellular space] ⇌ H+ [cytosol] + L-Rhamnose [cytosol] | several | - | NZ_CP004387_1_3666472_3668262 | -
L-fucose transport via proton symport | H+ [extracellular space] + L-Fucose [extracellular space] ⇌ H+ [cytosol] + L-Fucose [cytosol] | several | - | NZ_CP004387_1_779925_781001 | -
L-alanine transport via ABC system (periplasm) | H2O [cytosol] + ATP [cytosol] + L-Alanine [extracellular space] → Phosphate [cytosol] + H+ [cytosol] + ADP [cytosol] + L-Alanine [cytosol] | several | 3.6.3.22 | NZ_CP004387_1_3666445_3667443 | -
L-aspartate transport via ABC system (periplasm) | H2O [cytosol] + ATP [cytosol] + L-Aspartate [extracellular space] → Phosphate [cytosol] + H+ [cytosol] + ADP [cytosol] + L-Aspartate [cytosol] | several | 3.6.3.21 | NZ_CP004387_1_1812058_1810868 or NZ_CP004387_1_2438321_2440015 or NZ_CP004387_1_4011299_4012765 | -
Chloride/proton antiport | H+ [cytosol] + 2 Cl- [extracellular space] ⇌ 2 Cl- [cytosol] + H+ [extracellular space] | several | - | NZ_CP004387_1_1616116_1612997 or NZ_CP004387_1_1657593_1656271 or NZ_CP004387_1_2862934_2861690 or NZ_CP004387_1_4050416_4047363 or NZ_CP004387_1_859695_856537 | -
D-lactate transport via proton symport (periplasm) | H+ [extracellular space] + D-Lactate [extracellular space] ⇌ H+ [cytosol] + D-Lactate [cytosol] | several | - | NZ_CP004387_1_3471605_3470346 | -
transport of d-lactate [extraorganism-cytosol](secondary symport) | H+ [extracellular space] + D-Lactate [periplasm] ⇌ H+ [cytosol] + D-Lactate [cytosol] | several | - | NZ_CP004387_1_3471605_3470346 | -
deoxyuridine transport in via proton symport (periplasm) | H+ [extracellular space] + Deoxyuridine [extracellular space] ⇌ H+ [cytosol] + Deoxyuridine [cytosol] | several | - | NZ_CP004387_1_2862934_2861690 | -
transport of deoxyuridine [extraorganism-cytosol](secondary symport) | H+ [extracellular space] + Deoxyuridine [periplasm] ⇌ H+ [cytosol] + Deoxyuridine [cytosol] | several | - | NZ_CP004387_1_2862934_2861690 | -
ferrichrome transport via ton system (extracellular) | H+ [extracellular space] + Ferrichrome [periplasm] ⇌ H+ [cytosol] + Ferrichrome [extracellular space] | several | - | NZ_CP004387_1_3637046_3639103 | -
ferrichrome transport via ABC system | H2O [cytosol] + ATP [cytosol] + Ferrichrome [extracellular space] → Phosphate [cytosol] + H+ [cytosol] + ADP [cytosol] + Ferrichrome [cytosol] | several | - | NZ_CP004387_1_3637046_3639103 | -
Fructose transport via PEP:Pyr PTS (f6p generating) (periplasm) | Phosphoenolpyruvate [cytosol] + D-Fructose [extracellular space] → Pyruvate [cytosol] + D-fructose-6-phosphate [cytosol] | several | - | NZ_CP004387_1_234361_235908 | -
Mercury (Hg+2) ABC transporter (periplasm) | H2O [cytosol] + ATP [cytosol] + Hg2+ [cytosol] → Phosphate [cytosol] + H+ [cytosol] + ADP [cytosol] + Hg2+ [extracellular space] | several | - | NZ_CP004387_1_3217203_3219557 | -
mercury (Hg+2) transport out via proton antiport (periplasm) | Hg2+ [cytosol] + H+ [extracellular space] ⇌ H+ [cytosol] + Hg2+ [extracellular space] | several | - | NZ_CP004387_1_2713582_2712752 | -
maltotetraose transport via ABC system (periplasm) | H2O [cytosol] + ATP [cytosol] + Maltotetraose [extracellular space] → Phosphate [cytosol] + H+ [cytosol] + ADP [cytosol] + Maltotetraose [cytosol] | several | 3.6.3.18, 7.5.2.1 | NZ_CP004387_1_3121485_3120445 or NZ_CP004387_1_779925_781001 | -
Thiamine transporter | H+ [extracellular space] + Thiamin [extracellular space] ⇌ H+ [cytosol] + Thiamin [cytosol] | several | - | NZ_CP004387_1_1616116_1612997 or NZ_CP004387_1_859695_856537 | -
maltose transport in via proton symport | Maltose [extracellular space] + H+ [extracellular space] ⇌ H+ [cytosol] + Maltose [cytosol] | several | - | NZ_CP004387_1_3121485_3120445 or NZ_CP004387_1_3666472_3668262 or NZ_CP004387_1_779925_781001 | -
D-fructose transport in via proton symport | H+ [extracellular space] + D-Fructose [extracellular space] ⇌ H+ [cytosol] + D-Fructose [cytosol] | several | - | NZ_CP004387_1_677928_679448 | -
D-Glucitol:NAD+ 2-oxidoreductase | NAD + Sorbitol ⇌ H+ + NADH + D-Fructose | cytosol | 1.1.1.14 | - | -
Lead (Pb+2) ABC transporter | H2O [cytosol] + ATP [cytosol] + Pb [cytosol] → Phosphate [cytosol] + H+ [cytosol] + ADP [cytosol] + Pb [extracellular space] | several | - | NZ_CP004387_1_3217161_3219521 or NZ_CP004387_1_391837_389435 | -
sulfate transport exchange via proton symport | H+ [extracellular space] + Sulfite [extracellular space] ⇌ H+ [cytosol] + Sulfite [cytosol] | several | - | - | -
L-cysteine hydrogen-sulfide-lyase (adding sulfite; L-cysteate-forming) | Sulfite + L-Cysteine → H+ + H2S + L-Cysteate | cytosol | 4.4.1.10 | - | -
h2s transport (periplasm) | H+ [cytosol] + H2S [cytosol] ⇌ H+ [extracellular space] + H2S [extracellular space] | several | - | - | -
L-serine hydro-lyase (adding hydrogen sulfide, L-cysteine-forming) | H+ + L-Serine + H2S ⇌ H2O + L-Cysteine | cytosol | 4.2.1.22, 4.2.1.21 | - | -
L-cysteine export via ABC system (cytoplasm to periplasm) | H2O [cytosol] + ATP [cytosol] + L-Cysteine [cytosol] → Phosphate [cytosol] + H+ [cytosol] + ADP [cytosol] + L-Cysteine [extracellular space] | several | - | NZ_CP004387_1_1706987_1706337 | -
ATP phosphohydrolase (polar-amino-acid-importing) | H2O [cytosol] + ATP [cytosol] + L-Cysteine [extracellular space] → Phosphate [cytosol] + H+ [cytosol] + ADP [cytosol] + L-Cysteine [cytosol] | several | 3.6.3.21 | NZ_CP004387_1_1706987_1706337 | -
L-cysteine reversible transport via proton symport | H+ [extracellular space] + L-Cysteine [extracellular space] ⇌ H+ [cytosol] + L-Cysteine [cytosol] | several | - | NZ_CP004387_1_1616116_1612997 or NZ_CP004387_1_2862934_2861690 | -
potassium sodium antiporter | Na+ [extracellular space] + K+ [cytosol] ⇌ Na+ [cytosol] + K+ [extracellular space] | several | - | NZ_CP004387_1_1811929_1810733 or NZ_CP004387_1_2442635_2444215 or NZ_CP004387_1_2692731_2691253 or NZ_CP004387_1_27629_26244 or NZ_CP004387_1_29091_27721 or NZ_CP004387_1_3722047_3719171 or NZ_CP004387_1_4109884_4111572 | -
L-arabinose transport via ABC system | H2O [cytosol] + ATP [cytosol] + D-Arabinose [extracellular space] → Phosphate [cytosol] + H+ [cytosol] + ADP [cytosol] + D-Arabinose [cytosol] | several | - | NZ_CP004387_1_779925_781001 | -
D-Arabinose transport via proton symport | H+ [extracellular space] + D-Arabinose [extracellular space] ⇌ H+ [cytosol] + D-Arabinose [cytosol] | several | - | NZ_CP004387_1_2862982_2861597 or NZ_CP004387_1_2881211_2882266 | -
CoA transporter | CoA [extracellular space] ⇌ CoA [cytosol] | several | - | NZ_CP004387_1_129575_130849 or NZ_CP004387_1_2292303_2294039 | -
rxn11140 | H2O [cytosol] + ATP [cytosol] + Maltodextrin [extracellular space] → Phosphate [cytosol] + H+ [cytosol] + ADP [cytosol] + Maltodextrin [cytosol] | several | - | NZ_CP004387_1_779925_781001 | -
ammonia transporter | H+ [extracellular space] + NH3 [extracellular space] → H+ [cytosol] + NH3 [cytosol] | several | - | NZ_CP004387_1_1814573_1813437 | -
glutamate ABC transporter permease protein | H2O [cytosol] + ATP [cytosol] + L-Glutamate [extracellular space] → Phosphate [cytosol] + H+ [cytosol] + ADP [cytosol] + L-Glutamate [cytosol] | several | 3.6.3.21 | NZ_CP004387_1_1584883_1583408 or NZ_CP004387_1_1812058_1810868 | -
rxn11334 | H+ [extracellular space] + Nicotinamide [extracellular space] ⇌ H+ [cytosol] + Nicotinamide [cytosol] | several | - | NZ_CP004387_1_2042121_2040784 | -
transport of lactate [extraorganism-cytosol](secondary symport) | H+ [extracellular space] + L-Lactate [periplasm] ⇌ H+ [cytosol] + L-Lactate [cytosol] | several | - | NZ_CP004387_1_3471605_3470346 | -
L-lactate reversible transport via proton symport | H+ [extracellular space] + L-Lactate [extracellular space] ⇌ H+ [cytosol] + L-Lactate [cytosol] | several | - | NZ_CP004387_1_3471605_3470346 | -
L-lactate transport out via proton antiport | L-Lactate [cytosol] + H+ [extracellular space] → H+ [cytosol] + L-Lactate [extracellular space] | several | - | NZ_CP004387_1_3471605_3470346 | -
transport of fumarate [extraorganism-cytosol](secondary symport) | H+ [extracellular space] + Fumarate [periplasm] ⇌ H+ [cytosol] + Fumarate [cytosol] | several | - | NZ_CP004387_1_135897_137063 or NZ_CP004387_1_1812058_1810868 or NZ_CP004387_1_2438321_2440015 or NZ_CP004387_1_4011299_4012765 | -
Transport of dicarboxylates, extracellular | 2 H+ [extracellular space] + Fumarate [extracellular space] ⇌ 2 H+ [cytosol] + Fumarate [cytosol] | several | 2.A.56.-.- | NZ_CP004387_1_135897_137063 or NZ_CP004387_1_1812058_1810868 or NZ_CP004387_1_2438321_2440015 or NZ_CP004387_1_4011299_4012765 | -
FUMt3 | Fumarate [cytosol] + H+ [extracellular space] → H+ [cytosol] + Fumarate [extracellular space] | several | - | NZ_CP004387_1_135897_137063 or NZ_CP004387_1_1812058_1810868 or NZ_CP004387_1_2438321_2440015 or NZ_CP004387_1_4011299_4012765 | -
transport of no3- [extraorganism-cytosol](secondary symport) | H+ [extracellular space] + Nitrate [periplasm] ⇌ H+ [cytosol] + Nitrate [cytosol] | several | - | NZ_CP004387_1_1953906_1952524 | -
nitrate transport in via proton symport | Nitrate [extracellular space] + H+ [extracellular space] ⇌ H+ [cytosol] + Nitrate [cytosol] | several | - | NZ_CP004387_1_1953906_1952524 | -
NO3t3 | Nitrate [cytosol] + H+ [extracellular space] → H+ [cytosol] + Nitrate [extracellular space] | several | - | NZ_CP004387_1_1953906_1952524 | -
nitrate-transporting ATPase | H2O [cytosol] + ATP [cytosol] + Nitrate [extracellular space] → Phosphate [cytosol] + H+ [cytosol] + ADP [cytosol] + Nitrate [cytosol] | several | 3.6.3.26, 7.3.2.e | NZ_CP004387_1_1958730_1961345 | -
transport of benzoate [periplasm-cytosol](secondary symport) irreversible | H+ [extracellular space] + Benzoate [extracellular space] ⇌ H+ [cytosol] + Benzoate [cytosol] | several | - | NZ_CP004387_1_1812058_1810868 | -
transport of fe+2 [extraorganism-cytosol](secondary symport) | H+ [extracellular space] + Fe2+ [periplasm] → H+ [cytosol] + Fe2+ [cytosol] | several | - | NZ_CP004387_1_2713582_2712752 or NZ_CP004387_1_413295_411493 | -
Transport of Fe2+ | H+ [extracellular space] + Fe2+ [extracellular space] ⇌ H+ [cytosol] + Fe2+ [cytosol] | several | - | NZ_CP004387_1_2713582_2712752 or NZ_CP004387_1_413295_411493 | -
iron (Fe+2) transport out via proton antiport (periplasm) | Fe2+ [cytosol] + H+ [extracellular space] → H+ [cytosol] + Fe2+ [extracellular space] | several | - | NZ_CP004387_1_2713582_2712752 or NZ_CP004387_1_413295_411493 | -
iron (II) transport via ABC system | H2O [cytosol] + ATP [cytosol] + Fe2+ [extracellular space] → Phosphate [cytosol] + H+ [cytosol] + Fe2+ [cytosol] + ADP [cytosol] | several | - | NZ_CP004387_1_1780762_1782543 or NZ_CP004387_1_204770_205702 or NZ_CP004387_1_205928_207430 or NZ_CP004387_1_2681739_2679949 or NZ_CP004387_1_2698005_2699357 or NZ_CP004387_1_3121485_3120445 or NZ_CP004387_1_391837_389435 or NZ_CP004387_1_779925_781001 | -
protoheme ferro-lyase (protoporphyrin-forming) | Fe2+ + Protoporphyrin ⇌ 2 H+ + Heme | cytosol | 4.99.1.1 | - | -
heme-transporting ATPase | H2O [cytosol] + ATP [cytosol] + Heme [cytosol] → Phosphate [cytosol] + H+ [cytosol] + ADP [cytosol] + Heme [extracellular space] | several | 3.6.3.41 | NZ_CP004387_1_2681739_2679949 | -
Heme transport via ABC system | H2O [cytosol] + ATP [cytosol] + Heme [extracellular space] → Phosphate [cytosol] + H+ [cytosol] + ADP [cytosol] + Heme [cytosol] | several | - | NZ_CP004387_1_2681739_2679949 | -
Itaconate transport via proton symport | 2 H+ [extracellular space] + Itaconate [extracellular space] ⇌ 2 H+ [cytosol] + Itaconate [cytosol] | several | - | NZ_CP004387_1_135897_137063 | -
Cellobiose transport via proton symport | H+ [extracellular space] + CELB [extracellular space] ⇌ H+ [cytosol] + CELB [cytosol] | several | - | NZ_CP004387_1_3121485_3120445 | -
NADP transporter | NADP [cytosol] ⇌ NADP [extracellular space] | several | - | NZ_CP004387_1_2042130_2040778 | -
NADH-Ubiquinone Oxidoreductase (Na+ translocating) | H+ [cytosol] + NADH [cytosol] + 2 Na+ [cytosol] + Ubiquinone-8 [cytosol] → NAD [cytosol] + 2 Na+ [extracellular space] + Ubiquinol-8 [cytosol] | several | - | NZ_CP004387_1_1054830_1053481 or NZ_CP004387_1_1353546_1352140 or NZ_CP004387_1_1579369_1578473 or NZ_CP004387_1_1616116_1612997 or NZ_CP004387_1_1657593_1656271 or NZ_CP004387_1_2336153_2334513 or NZ_CP004387_1_2688513_2687077 or NZ_CP004387_1_2692731_2691253 or NZ_CP004387_1_27695_26244 or NZ_CP004387_1_2862934_2861690 or NZ_CP004387_1_3722047_3719171 or NZ_CP004387_1_4047336_4044325 or NZ_CP004387_1_4050416_4047363 or NZ_CP004387_1_4109965_4111575 or NZ_CP004387_1_859695_856537 or NZ_CP004387_1_897930_899363 | -